One subsystem of 1225197.5 (emmamglass/Bacterial_Pathogens_GENRE_Database), a genome-scale metabolic model of Streptococcus mutans B04Sm5: 8 reactions and 6 genes.
The model file names no subsystems; reactions are grouped by the subsystem or pathway that their identifiers have in BiGG, VMH, KEGG or MetaCyc, so a group may be only a fragment of its pathway.
The model names genes by KEGG entries, such as rhj:HZY79_12550. These are probably homologs, not this organism's own genes.

1. NAD-dependent threonine 4-phosphate dehydrogenase, EC 1.1.1.262
   4-(Phosphonooxy)-threonine + NAD <=> 2-Amino-3-oxo-4-phosphonooxybutyrate + NADH + H+  (cytosol)
   Genes: rhj:HZY79_12550

2. rxn05116
   H+ + 2-Amino-3-oxo-4-phosphonooxybutyrate => 3-Amino-2-oxopropyl phosphate + CO2  (cytosol)
   Genes: rhj:HZY79_12550

3. O-Phospho-4-hydroxy-L-threonine phospho-lyase (adding water), EC 4.2.3.1
   H2O + 4-(Phosphonooxy)-threonine => 4-Hydroxy-L-threonine + Phosphate  (cytosol)
   Genes: smj:SMULJ23_0056

4. O-Phospho-4-hydroxy-L-threonine:2-oxoglutarate aminotransferase, EC 2.6.1.52
   4-(Phosphonooxy)-threonine + 2-Oxoglutarate <=> 2-Oxo-3-hydroxy-4-phosphobutanoate + L-Glutamate  (cytosol)
   Genes: smu:SMU_1656

5. 2.7.1.35 (Plastidal), EC 2.7.1.-
   Pyridoxol + ATP <=> Pyridoxine phosphate + ADP + H+  (cytosol)
   Genes: smu:SMU_85 or smj:SMULJ23_1072

6. 2.7.1.35 (Plastidal)
   PM + ATP <=> Pyridoxamine phosphate + ADP + H+  (cytosol)
   Genes: smu:SMU_85 or smj:SMULJ23_1072

7. PYRIDOXINE-4-DEHYDROGENASE-RXN, EC 1.1.1.65
   NADP + Pyridoxol <=> NADPH + H+ + Pyridoxal  (cytosol)
   Genes: cyl:AA637_02570

8. Rxnbwi-11.D, EC 2.7.1.35
   Pyridoxal + ATP <=> Pyridoxal phosphate + ADP + H+  (cytosol)
   Genes: smu:SMU_85 or smj:SMULJ23_1072

Subsystem: Vitamin B6 metabolism